Cardiolipin Biosynthesis CL(18:1(9Z)/20:4(5Z,8Z,11Z,14Z)/22:5(7Z,10Z,13Z,16Z,19Z)/16:0) (SMP0654575)

Organism: Rattus norvegicus
Category: Metabolite Pathway / Metabolic

Description:
Cardiolipin (CL) is an important component of the inner mitochondrial membrane where it constitutes about 20% of the total lipid composition. It is essential for the optimal function of numerous enzymes that are involved in mitochondrial energy metabolism (Wikipedia). Cardiolipin biosynthesis occurs mainly in the mitochondria, but there also exists an alternative synthesis route for CDP-diacylglycerol that takes place in the endoplasmic reticulum. This second route may supplement this pathway. All membrane-localized enzymes are coloured dark green in the image. First, dihydroxyacetone phosphate (or glycerone phosphate) from glycolysis is used by the cytosolic enzyme glycerol-3-phosphate dehydrogenase [NAD(+)] to synthesize sn-glycerol 3-phosphate. Second, the mitochondrial outer membrane enzyme glycerol-3-phosphate acyltransferase esterifies an acyl-group to the sn-1 position of sn-glycerol 3-phosphate to form 1-acyl-sn-glycerol 3-phosphate (lysophosphatidic acid or LPA). Third, the enzyme 1-acyl-sn-glycerol-3-phosphate acyltransferase converts LPA into phosphatidic acid (PA or 1,2-diacyl-sn-glycerol 3-phosphate) by esterifying an acyl-group to the sn-2 position of the glycerol backbone. PA is then transferred to the inner mitochondrial membrane to continue cardiolipin synthesis. Fourth, magnesium-dependent phosphatidate cytidylyltransferase catalyzes the conversion of PA into CDP-diacylglycerol. Fifth, CDP-diacylglycerol--glycerol-3-phosphate 3-phosphatidyltransferase synthesizes phosphatidylglycerophosphate (PGP). Sixth, phosphatidylglycerophosphatase and protein-tyrosine phosphatase dephosphorylates PGP to form phosphatidylglycerol (PG). Last, cardiolipin synthase catalyzes the synthesis of cardiolipin by transferring a phosphatidyl group from a second CDP-diacylglycerol to PG. It requires a divalent metal cation cofactor.

References:
PMID 15057822, PMID 22673903, PMID 15489334, PMID 15632090